AGORA2 Rikenellaceae nov ERR2221101: Cholesterol metabolism
Organism: Rikenellaceae nov ERR2221101
4 reactions and 3 genes.

1. Dimethylallyltranstransferase (DMATT), EC 2.5.1.1
   Dimethylallyl diphosphate + Isopentenyl diphosphate => Geranyl diphosphate + Diphosphate  (cytosol)
   Genes: ERR2221101.contigs.RAST.CDS.1870 and ERR2221101.contigs.RAST.CDS.1870 and ERR2221101.contigs.RAST.CDS.1870 and ERR2221101.contigs.RAST.CDS.357
   Rhea 22411; KEGG R01658; MetaNetX MNXR97512

2. Geranyltranstransferase (GRTT), EC 2.5.1.10
   Geranyl diphosphate + Isopentenyl diphosphate => Farnesyl diphosphate + Diphosphate  (cytosol)
   Genes: ERR2221101.contigs.RAST.CDS.357 and ERR2221101.contigs.RAST.CDS.1870 and ERR2221101.contigs.RAST.CDS.1870 and ERR2221101.contigs.RAST.CDS.1870
   Rhea 19364; KEGG R02003; MetaNetX MNXR99634

3. Farnesyltranstransferase (FRTT), EC 2.5.1.29
   Farnesyl diphosphate + Isopentenyl diphosphate => 2-trans,6-trans,10-trans-geranylgeranyl diphosphate(3-) + Diphosphate  (cytosol)
   Genes: ERR2221101.contigs.RAST.CDS.1870 or ERR2221101.contigs.RAST.CDS.357
   MetaNetX MNXR55435

4. Farnesyltranstransferase (Trans, Trans, Cis-Geranylgeranyl Diphosphate-Generating) (FT), EC 2.5.1.-
   Farnesyl diphosphate + Isopentenyl diphosphate => Diphosphate + trans,trans,cis-Geranylgeranyl diphosphate  (cytosol)
   Genes: ERR2221101.contigs.RAST.CDS.1213
   MetaNetX MNXR99666